m9-EX_glyc_e:5.0Context_Model (extrevaro/e-merlin): genome-scale metabolic model of Escherichia coli str. K-12 substr. MG1655
File m9-EX_glyc_e:5.0Context_Model.xml in the GitHub repository extrevaro/e-merlin.

The model has 1231 reactions, 1805 metabolites and 890 genes. Metabolites by compartment: cytosol 1039, periplasm 442, extracellular space 324.
The model file names no subsystems; reactions are grouped by the subsystem or pathway that their identifiers have in BiGG, VMH, KEGG or MetaCyc, so a group may be only a fragment of its pathway.

Subsystems (reactions, genes):
- Transport, Outer Membrane Porin: 270, 7
- Cofactor and Prosthetic Group Biosynthesis: 152, 140
- Transport, Inner Membrane: 133, 151
- Alternate Carbon Metabolism: 98, 110
- Cell Envelope Biosynthesis: 68, 35
- Nucleotide Salvage Pathway: 61, 33
- Glycerophospholipid metabolism: 41, 14
- Membrane Lipid Metabolism: 39, 13
- Lipopolysaccharide Biosynthesis / Recycling: 37, 39
- Inorganic Ion Transport and Metabolism: 33, 36
- Exchange and demand reactions: 24, 0
- Arginine and proline metabolism: 24, 30
- Oxidative Phosphorylation: 23, 60
- Purine and Pyrimidine Biosynthesis: 22, 21
- Tyrosine, Tryptophan, and Phenylalanine Metabolism: 20, 23
- Transport, Outer Membrane: 16, 9
- Glycolysis / Gluconeogenesis: 16, 26
- Valine, leucine, and isoleucine metabolism: 15, 15
- Threonine and Lysine Metabolism: 15, 17
- Methionine Metabolism: 12, 13
- Murein Recycling: 11, 13
- Citric Acid Cycle: 11, 17
- Cysteine Metabolism: 11, 23
- Murein Biosynthesis: 11, 10
- Histidine metabolism: 10, 9
- Alanine and Aspartate Metabolism: 7, 10
- Nitrogen metabolism: 7, 11
- Glycine and Serine Metabolism: 6, 9
- Pyruvate metabolism: 5, 14
- Anaplerotic Reactions: 5, 8
- Pentose phosphate pathway: 5, 8
- Intracellular demand: 4, 0
- Methylglyoxal Metabolism: 4, 7
- Folate Metabolism: 4, 3
- Biomass and maintenance functions: 3, 2
- Glutamate metabolism: 2, 3
- Benzoate degradation: 1, 1
- Sulfite metabolism: 1, 1
- Iron uptake and metabolism: 1, 3
- Glyoxylate Metabolism: 1, 1
- Butanoate metabolism: 1, 2
- Reactions with no subsystem: 1, 4

Biomass reaction E. coli biomass objective function (iJO1366) - WT - with 53.95 GAM estimate: 0.000223 10-Formyltetrahydrofolate [cytosol] + 0.000223 5-Methyltetrahydrofolate [cytosol] + 0.000279 Acetyl-CoA [cytosol] + 0.000223 2-Demethylmenaquinol 8 [cytosol] + 2.5e-05 [2Fe-2S] iron-sulfur cluster [cytosol] + 0.000223 Adenosylcobalamin [cytosol] + 0.000248 [4Fe-4S] iron-sulfur cluster [cytosol] + 0.499149 L-Alanine [cytosol] + 0.000223 S-Adenosyl-L-methionine [cytosol] + 0.28742 L-Arginine [cytosol] + 0.000223 Flavin adenine dinucleotide oxidized [cytosol] + 0.234232 L-Asparagine [cytosol] + 0.129799 CTP C9H12N3O14P3 [cytosol] + 0.000674 Copper [cytosol] + 0.234232 L-Aspartate [cytosol] + 0.006388 Fe2+ [cytosol] + 0.007428 Iron (Fe3+) [cytosol] + 0.088988 L-Cysteine [cytosol] + 54.12 ATP C10H12N5O13P3 [cytosol] + 0.024805 DATP C10H12N5O12P3 [cytosol] + 0.000116 Bis-molybdopterin guanine dinucleotide [cytosol] + 2e-06 Biotin [cytosol] + 0.025612 DCTP C9H12N3O13P3 [cytosol] + 0.004952 Calcium [cytosol] + 0.025612 DGTP C10H12N5O13P3 [cytosol] + 0.000223 Chorismate [cytosol] + 0.004952 Chloride [cytosol] + 0.000168 Coenzyme A [cytosol] + 2.4e-05 Co2+ [cytosol] + 0.255712 L-Glutamine [cytosol] + 0.255712 L-Glutamate [cytosol] + 0.024805 DTTP C10H13N2O14P3 [cytosol] + 0.595297 Glycine [cytosol] + 0.154187 Glycogen C6H10O5 [cytosol] + 0.000223 Enterochelin [cytosol] + 0.437778 L-Leucine [cytosol] + 3e-06 Lipoate (protein bound) [cytosol] + 0.333448 L-Lysine [cytosol] + 0.000223 Reduced glutathione [cytosol] + 0.209121 GTP C10H12N5O14P3 [cytosol] + 3.1e-05 Malonyl CoA C24H33N7O19P3S [cytosol] + 48.7529 H2O [cytosol] + 0.149336 L-Methionine [cytosol] + 0.000223 Heme O C49H56FeN4O5 [cytosol] + 0.008253 Magnesium [cytosol] + 0.000223 5,10-Methylenetetrahydrofolate [cytosol] + 0.092056 L-Histidine [cytosol] + 0.000658 Manganese [cytosol] + 0.012366 Phosphatidylethanolamine (dihexadecanoyl, n-C16:0) [cytosol] + 0.009618 Phosphatidylethanolamine (dihexadec-9enoyl, n-C16:1) [cytosol] + 7e-06 Molybdate [cytosol] + 0.004957 Phosphatidylethanolamine (dioctadec-11-enoyl, n-C18:1) [cytosol] + 7e-06 Molybdopterin cytosine dinucleotide [cytosol] + 7e-06 Molybdopterin guanine dinucleotide [cytosol] + 0.000223 Menaquinol 8 [cytosol] + 0.005707 Phosphatidylglycerol (dihexadecanoyl, n-C16:0) [cytosol] + 0.004439 Phosphatidylglycerol (dihexadec-9-enoyl, n-C16:1) [cytosol] + 0.002288 Phosphatidylglycerol (dioctadec-11-enoyl, n-C18:1) [cytosol] + 0.001787 Nicotinamide adenine dinucleotide [cytosol] + 4.5e-05 Nicotinamide adenine dinucleotide - reduced [cytosol] + 0.180021 L-Phenylalanine [cytosol] + 0.000112 Nicotinamide adenine dinucleotide phosphate [cytosol] + 0.000335 Nicotinamide adenine dinucleotide phosphate - reduced [cytosol] + 0.000223 Protoheme C34H30FeN4O4 [cytosol] + 0.012379 Ammonium [cytosol] + 0.282306 L-Isoleucine [cytosol] + 0.000307 Nickel [cytosol] + 0.214798 L-Proline [cytosol] + 0.18569 Potassium [cytosol] + 0.03327 Putrescine [cytosol] + 0.000223 Pyridoxal 5'-phosphate [cytosol] + 0.000223 Ubiquinol-8 [cytosol] + 0.140101 UTP C9H11N2O15P3 [cytosol] + 0.000223 5,6,7,8-Tetrahydrofolate [cytosol] + 0.411184 L-Valine [cytosol] + 0.000223 Thiamine diphosphate [cytosol] + 0.246506 L-Threonine [cytosol] + 0.000223 Riboflavin C17H20N4O6 [cytosol] + 0.000324 Zinc [cytosol] + 0.209684 L-Serine [cytosol] + 0.000223 Siroheme C42H36FeN4O16 [cytosol] + 0.004126 Sulfate [cytosol] + 0.006744 Spermidine [cytosol] + 0.055234 L-Tryptophan [cytosol] + 9.8e-05 Succinyl-CoA [cytosol] + 0.133993 L-Tyrosine [cytosol] + 5.5e-05 Undecaprenyl diphosphate [cytosol] + 0.008151 Core oligosaccharide lipid A [extracellular space] + 0.002944 Cardiolipin (tetrahexadecanoyl, n-C16:0) [periplasm] + 0.00229 Cardiolipin (tetrahexadec-9-enoyl, n-C16:1) [periplasm] + 0.00118 Cardiolipin (tetraoctadec-11-enoyl, n-C18:1) [periplasm] + 0.005381 Two linked disacharide tetrapeptide murein units (uncrosslinked, middle of chain) [periplasm] + 0.005448 Two disacharide linked murein units, tetrapeptide corsslinked tetrapeptide (A2pm->D-ala) (middle of chain) [periplasm] + 0.000673 Three disacharide linked murein units (tetrapeptide crosslinked tetrapeptide (A2pm->D-ala) & tetrapeptide corsslinked tetrapeptide (A2pm->D-ala)) (middle of chain) [periplasm] + 0.031798 Phosphatidylethanolamine (dihexadecanoyl, n-C16:0) [periplasm] + 0.024732 Phosphatidylethanolamine (dihexadec-9enoyl, n-C16:1) [periplasm] + 0.012747 Phosphatidylethanolamine (dioctadec-11-enoyl, n-C18:1) [periplasm] + 0.004892 Phosphatidylglycerol (dihexadecanoyl, n-C16:0) [periplasm] + 0.003805 Phosphatidylglycerol (dihexadec-9-enoyl, n-C16:1) [periplasm] + 0.001961 Phosphatidylglycerol (dioctadec-11-enoyl, n-C18:1) [periplasm] + 0.001345 Two linked disacharide tripeptide murein units (uncrosslinked, middle of chain) [periplasm] + 0.000605 Two disacharide linked murein units, tripeptide crosslinked tetrapeptide (A2pm->D-ala) (middle of chain) [periplasm] => 53.95 ADP C10H12N5O10P2 [cytosol] + 53.95 H+ [cytosol] + 53.9459 Phosphate [cytosol] + 0.749831 Diphosphate [cytosol]